AGORA2 Staphylococcus aureus HI022: Squalene and cholesterol synthesis
Organism: Staphylococcus aureus HI022
5 reactions and 5 genes.

1. Hydroxymethylglutaryl CoA synthase, EC 2.3.3.10
   CoA + H+ + Hydroxymethylglutaryl-CoA <-> Acetoacetyl-CoA + Acetyl-CoA + H2O  (cytosol)
   Genes: SW3_RS16495

2. Mevalonate Kinase (ATP) Cytosol
   ATP + (R)-mevalonate -> (R)-5-phosphonatomevalonate(3-) + ADP + H+  (cytosol)
   Genes: SW3_RS06715

3. Phosphomevalonate Kinase, Cytosol
   (R)-5-phosphonatomevalonate(3-) + ATP -> (R)-5-Diphosphomevalonate + ADP  (cytosol)
   Genes: SW3_RS06725

4. Diphosphomevalonate Decarboxylase, Cytosol
   (R)-5-Diphosphomevalonate + ATP -> ADP + CO2 + Isopentenyl diphosphate + phosphate  (cytosol)
   Genes: SW3_RS06720

5. Isopentenyl-Diphosphate D-Isomerase, EC 5.3.3.2
   Isopentenyl diphosphate <-> Dimethylallyl diphosphate  (cytosol)
   Genes: SW3_RS15505